A KEGG organism pathway
Organism: Helicobacter pylori F57 (Prokaryotes > Bacteria > Campylobacterota > Helicobacter)
Derived from the reference map by orthology, which does not show that the pathway is active here.

## Reaction sequence 1
Step 1: L-Aspartate => 4-Phospho-L-aspartate. ATP + L-Aspartate <=> ADP + 4-Phospho-L-aspartate (R00480, EC 2.7.2.4). Catalysed by aspartate kinase: lysC (HPF57_1188).
Step 2: 4-Phospho-L-aspartate => L-Aspartate 4-semialdehyde. L-Aspartate 4-semialdehyde + Orthophosphate + NADP+ <=> 4-Phospho-L-aspartate + NADPH + H+ (R02291, EC 1.2.1.11). Catalysed by aspartate-semialdehyde dehydrogenase: asd (HPF57_1152).
Step 3: L-Aspartate 4-semialdehyde <=> L-Homoserine. L-Homoserine + NAD+ <=> L-Aspartate 4-semialdehyde + NADH + H+ (R01773, EC 1.1.1.3). Catalysed by homoserine dehydrogenase: hom (HPF57_0845). Alternatively: L-Homoserine + NADP+ <=> L-Aspartate 4-semialdehyde + NADPH + H+ (R01775, EC 1.1.1.3). Catalysed by homoserine dehydrogenase: hom.
Step 4: L-Homoserine => O-Phospho-L-homoserine. ATP + L-Homoserine <=> ADP + O-Phospho-L-homoserine (R01771, EC 2.7.1.39). Catalysed by homoserine kinase: thrB (HPF57_0449).
Step 5: O-Phospho-L-homoserine => L-Threonine. O-Phospho-L-homoserine + H2O <=> L-Threonine + Orthophosphate (R01466, EC 4.2.3.1). Catalysed by threonine synthase: thrC (HPF57_0137).

## Reaction sequence 2 (genes listed for only part of it)
Step 1: 3-Phospho-D-glycerate <=> 3-Phosphonooxypyruvate. 3-Phospho-D-glycerate + NAD+ <=> 3-Phosphonooxypyruvate + NADH + H+ (R01513, EC 1.1.1.95). Catalysed by D-3-phosphoglycerate dehydrogenase / 2-oxoglutarate reductase: serA (HPF57_1020).
Step 2: 3-Phosphonooxypyruvate <=> O-Phospho-L-serine. Reaction R04173. No gene is listed for this step.
Step 3: O-Phospho-L-serine => L-Serine. O-Phospho-L-serine + H2O <=> L-Serine + Orthophosphate (R00582, EC 3.1.3.3). Catalysed by phosphoserine phosphatase: serB (HPF57_0675).

## Further reactions
- Glycine <=> L-Serine. 5,10-Methylenetetrahydrofolate + Glycine + H2O <=> Tetrahydrofolate + L-Serine (R00945, EC 2.1.2.1). Catalysed by glycine hydroxymethyltransferase: glyA (HPF57_0202).
- L-Serine => Pyruvate. L-Serine <=> Pyruvate + Ammonia (R00220, EC 4.3.1.17). Catalysed by L-serine dehydratase: sdaA (HPF57_0152).
- L-Serine => Phosphatidylserine. CDP-diacylglycerol + L-Serine <=> CMP + Phosphatidylserine (R01800, EC 2.7.8.8). Catalysed by CDP-diacylglycerol---serine O-phosphatidyltransferase: pssA (HPF57_0429).
- L-Serine => L-Tryptophan. L-Serine + Indoleglycerol phosphate <=> L-Tryptophan + D-Glyceraldehyde 3-phosphate + H2O (R02722, EC 4.2.1.20). Catalysed by tryptophan synthase alpha chain: trpA (HPF57_1236); tryptophan synthase beta chain: trpB (HPF57_1237).
- 2-Phospho-D-glycerate <=> 3-Phospho-D-glycerate (R01518, EC 5.4.2.12). Catalysed by 2,3-bisphosphoglycerate-independent phosphoglycerate mutase: pgm (HPF57_0983).

This pathway is Glycine, serine and threonine metabolism - Helicobacter pylori F57.
KEGG pathway hex00260
Class: Metabolism > Amino acid metabolism

## Modules complete in this genome
- Threonine biosynthesis, aspartate => homoserine => threonine (M00018)
